One subsystem of AGORA2 Actinobacillus pleuropneumoniae serovar 12 str 1096, a genome-scale metabolic model of Actinobacillus pleuropneumoniae serovar 12 str 1096, version 2.01: 299 reactions (part 1 of 2).

1. 2-Demethylmenaquinone 8 diffusion extracellular to periplasm
   2-Demethylmenaquinone 8 [extracellular space] <=> 2-Demethylmenaquinone 8 [periplasm]

2. 2-Demethylmenaquinone 8 uptake via ABC transporter, periplasmatic
   2-Demethylmenaquinone 8 [periplasm] + ATP [cytosol] + H2O [cytosol] => 2-Demethylmenaquinone 8 [cytosol] + ADP [cytosol] + H+ [cytosol] + phosphate [cytosol]

3. L-dopa diffusion extracellular to periplasm
   L-dopa [extracellular space] <=> L-dopa [periplasm]

4. L-Dopa/Dopamine antiport, periplasmatic
   L-dopa [periplasm] + Dopamine [cytosol] <=> L-dopa [cytosol] + Dopamine [periplasm]

5. Dopamine diffusion extracellular to periplasm
   Dopamine [extracellular space] <=> Dopamine [periplasm]

6. 5-Fluorouracil diffusion extracellular to periplasm
   5-Fluorouracil [extracellular space] <=> 5-Fluorouracil [periplasm]

7. 5-Fluorouracil transport via Faciliated Diffusion, periplasmatic
   5-Fluorouracil [periplasm] <=> 5-Fluorouracil [cytosol]

8. 7-Aminoclonazepam diffusion extracellular to periplasm
   7-Aminoclonazepam [extracellular space] <=> 7-Aminoclonazepam [periplasm]

9. 7-Aminoclonazepam transport, reversible, hypothetical reaction, periplasmatic
   7-Aminoclonazepam [periplasm] <=> 7-Aminoclonazepam [cytosol]

10. acetaldehyde diffusion extracellular to periplasm
   Acetaldehyde [extracellular space] <=> Acetaldehyde [periplasm]

11. Acetaldehyde Reversible Transport, periplasmatic
   Acetaldehyde [periplasm] <=> Acetaldehyde [cytosol]

12. N-acetyl-D-glucosamine diffusion extracellular to periplasm
   N-acetyl-D-glucosamine [extracellular space] <=> N-acetyl-D-glucosamine [periplasm]

13. N-Acetyl-D-glucosamine transport via PEP:Pyr PTS, periplasmatic
   N-acetyl-D-glucosamine [periplasm] + Phosphoenolpyruvate [cytosol] => N-acetyl-D-glucosamine 6-phosphate(2-) [cytosol] + Pyruvate [cytosol]

14. N-acetylneuraminate diffusion extracellular to periplasm
   N-acetylneuraminate [extracellular space] <=> N-acetylneuraminate [periplasm]

15. N-acetylneuraminic acid uptake via ABC transporter, periplasmatic
   N-acetylneuraminate [periplasm] + ATP [cytosol] + H2O [cytosol] => N-acetylneuraminate [cytosol] + ADP [cytosol] + H+ [cytosol] + phosphate [cytosol]

16. acetate diffusion extracellular to periplasm
   Acetate [extracellular space] <=> Acetate [periplasm]

17. acetate transporter, periplasmatic
   Acetate [periplasm] <=> Acetate [cytosol]

18. Adenine diffusion extracellular to periplasm
   Adenine [extracellular space] <=> Adenine [periplasm]

19. Adenosylcobalamin diffusion extracellular to periplasm
   Adenosylcobalamin [extracellular space] <=> Adenosylcobalamin [periplasm]

20. Adenosylcobalamin transport via ABC system, periplasmatic
   Adenosylcobalamin [periplasm] + ATP [cytosol] + H2O [cytosol] => Adenosylcobalamin [cytosol] + ADP [cytosol] + H+ [cytosol] + phosphate [cytosol]

21. 2-Oxoglutarate diffusion extracellular to periplasm
   2-Oxoglutarate [extracellular space] <=> 2-Oxoglutarate [periplasm]

22. 2-oxoglutarate reversible transport via symport, periplasmatic
   2-Oxoglutarate [periplasm] + H+ [periplasm] <=> 2-Oxoglutarate [cytosol] + H+ [cytosol]

23. L-alanyl-L-aspartate diffusion extracellular to periplasm
   L-alanyl-L-aspartate [extracellular space] <=> L-alanyl-L-aspartate [periplasm]

24. L-alanyl-L-aspartate transport via ABC system, periplasmatic
   L-alanyl-L-aspartate [periplasm] + ATP [cytosol] + H2O [cytosol] => ADP [cytosol] + L-alanyl-L-aspartate [cytosol] + H+ [cytosol] + phosphate [cytosol]

25. L-alanyl-L-glutamine diffusion extracellular to periplasm
   L-alanyl-L-glutamine [extracellular space] <=> L-alanyl-L-glutamine [periplasm]

26. L-alanyl-L-glutamine transport via ABC system, periplasmatic
   L-alanyl-L-glutamine [periplasm] + ATP [cytosol] + H2O [cytosol] => ADP [cytosol] + L-alanyl-L-glutamine [cytosol] + H+ [cytosol] + phosphate [cytosol]

27. L-alanyl-L-glutamate diffusion extracellular to periplasm
   L-alanyl-L-glutamate [extracellular space] <=> L-alanyl-L-glutamate [periplasm]

28. L-alanyl-L-glutamate transport via ABC system, periplasmatic
   L-alanyl-L-glutamate [periplasm] + ATP [cytosol] + H2O [cytosol] => ADP [cytosol] + L-alanyl-L-glutamate [cytosol] + H+ [cytosol] + phosphate [cytosol]

29. L-alanylglycine diffusion extracellular to periplasm
   L-alanylglycine [extracellular space] <=> L-alanylglycine [periplasm]

30. L-alanylglycine transport via ABC system, periplasmatic
   L-alanylglycine [periplasm] + ATP [cytosol] + H2O [cytosol] => ADP [cytosol] + L-alanylglycine [cytosol] + H+ [cytosol] + phosphate [cytosol]

31. L-alanyl-L-histidine diffusion extracellular to periplasm
   L-alanyl-L-histidine [extracellular space] <=> L-alanyl-L-histidine [periplasm]

32. L-alanyl-L-histidine transport via ABC system, periplasmatic
   L-alanyl-L-histidine [periplasm] + ATP [cytosol] + H2O [cytosol] => ADP [cytosol] + L-alanyl-L-histidine [cytosol] + H+ [cytosol] + phosphate [cytosol]

33. L-alanyl-L-leucine diffusion extracellular to periplasm
   L-alanyl-L-leucine [extracellular space] <=> L-alanyl-L-leucine [periplasm]

34. L-alanyl-L-leucine transport via ABC system, periplasmatic
   L-alanyl-L-leucine [periplasm] + ATP [cytosol] + H2O [cytosol] => ADP [cytosol] + L-alanyl-L-leucine [cytosol] + H+ [cytosol] + phosphate [cytosol]

35. L-alanyl-L-threonine diffusion extracellular to periplasm
   L-alanyl-L-threonine [extracellular space] <=> L-alanyl-L-threonine [periplasm]

36. L-alanyl-L-threonine transport via ABC system, periplasmatic
   L-alanyl-L-threonine [periplasm] + ATP [cytosol] + H2O [cytosol] => ADP [cytosol] + L-alanyl-L-threonine [cytosol] + H+ [cytosol] + phosphate [cytosol]

37. L-alanine diffusion extracellular to periplasm
   L-alanine [extracellular space] <=> L-alanine [periplasm]

38. L-Alanine Reversible Transport via Proton Symport, periplasmatic
   L-alanine [periplasm] + H+ [periplasm] <=> L-alanine [cytosol] + H+ [cytosol]

39. 7-Amino Nitrozepam diffusion extracellular to periplasm
   7-Amino Nitrozepam [extracellular space] <=> 7-Amino Nitrozepam [periplasm]

40. 7-Amino Nitrozepam transport, reversible, hypothetical reaction, periplasmatic
   7-Amino Nitrozepam [periplasm] <=> 7-Amino Nitrozepam [cytosol]

41. Arbutin diffusion extracellular to periplasm
   Arbutin [extracellular space] <=> Arbutin [periplasm]

42. arbutin transport via PEP:Pyr PTS, periplasmatic
   Arbutin [periplasm] + Phosphoenolpyruvate [cytosol] => Arbutin 6-phosphate [cytosol] + Pyruvate [cytosol]

43. L-arginine diffusion extracellular to periplasm
   L-arginine [extracellular space] <=> L-arginine [periplasm]

44. L-arginine transport via ABC system, periplasmatic, EC 3.6.3.21
   L-arginine [periplasm] + ATP [cytosol] + H2O [cytosol] => ADP [cytosol] + L-arginine [cytosol] + H+ [cytosol] + phosphate [cytosol]

45. Y+Lat2 Utilized Transport, periplasmatic
   L-arginine [periplasm] + Ornithine [cytosol] <=> L-arginine [cytosol] + Ornithine [periplasm]

46. Ornithine diffusion extracellular to periplasm
   Ornithine [extracellular space] <=> Ornithine [periplasm]

47. L-asparagine diffusion extracellular to periplasm
   L-asparagine [extracellular space] <=> L-asparagine [periplasm]

48. L-asparagine reversible transport via proton symport, periplasmatic
   L-asparagine [periplasm] + H+ [periplasm] <=> L-asparagine [cytosol] + H+ [cytosol]

49. L-aspartate diffusion extracellular to periplasm
   L-aspartate [extracellular space] <=> L-aspartate [periplasm]

50. L-aspartate reversible transport via proton symport, periplasmatic
   L-aspartate [periplasm] + H+ [periplasm] <=> L-aspartate [cytosol] + H+ [cytosol]

51. chenodeoxycholate diffusion extracellular to periplasm
   chenodeoxycholate [extracellular space] <=> chenodeoxycholate [periplasm]

52. calcium(2+) diffusion extracellular to periplasm, EC 3.6.3.8
   calcium(2+) [extracellular space] <=> calcium(2+) [periplasm]

53. Calcium transport via proton antiport, irreversible, periplasmatic
   calcium(2+) [periplasm] + H+ [cytosol] => calcium(2+) [cytosol] + H+ [periplasm]

54. cadmium transport out via ABC system, periplasmatic
   ATP [cytosol] + Cadmium [cytosol] + H2O [cytosol] => ADP [cytosol] + Cadmium [periplasm] + H+ [cytosol] + phosphate [cytosol]

55. Cadmium diffusion extracellular to periplasm
   Cadmium [extracellular space] <=> Cadmium [periplasm]

56. L-cysteinylglycine diffusion extracellular to periplasm
   L-cysteinylglycine [extracellular space] <=> L-cysteinylglycine [periplasm]

57. L-cysteinylglycine transport via ABC system, periplasmatic
   ATP [cytosol] + L-cysteinylglycine [periplasm] + H2O [cytosol] => ADP [cytosol] + L-cysteinylglycine [cytosol] + H+ [cytosol] + phosphate [cytosol]

58. Chloramphenicol diffusion extracellular to periplasm
   Chloramphenicol [extracellular space] <=> Chloramphenicol [periplasm]

59. Chloramphenicol transport, reversible, hypothetical reaction, periplasmatic
   Chloramphenicol [periplasm] <=> Chloramphenicol [cytosol]

60. Cholate diffusion extracellular to periplasm
   Cholate [extracellular space] <=> Cholate [periplasm]

61. Choline diffusion extracellular to periplasm
   Choline [extracellular space] <=> Choline [periplasm]

62. choline transport via proton symport, reversible, periplasmatic
   Choline [periplasm] + H+ [periplasm] <=> Choline [cytosol] + H+ [cytosol]

63. Citrate diffusion extracellular to periplasm
   Citrate [extracellular space] <=> Citrate [periplasm]

64. citrate transport in via proton symport, periplasmatic
   Citrate [periplasm] + H+ [periplasm] => Citrate [cytosol] + H+ [cytosol]

65. iron (III) dicitrate transport via ABC system, periplasmatic
   ATP [cytosol] + 2 Citrate [periplasm] + Fe3+ [periplasm] + H2O [cytosol] => ADP [cytosol] + 2 Citrate [cytosol] + Fe3+ [cytosol] + H+ [cytosol] + phosphate [cytosol]

66. Chloride diffusion extracellular to periplasm
   Chloride [extracellular space] <=> Chloride [periplasm]

67. Major Facilitator(MFS) TCDB:2.A.1.14.6, periplasmatic
   Chloride [periplasm] <=> Chloride [cytosol]

68. carbon dioxide diffusion extracellular to periplasm
   CO2 [extracellular space] <=> CO2 [periplasm]

69. CO2 Transporter via Diffusion, periplasmatic
   CO2 [periplasm] <=> CO2 [cytosol]

70. Co2+ diffusion extracellular to periplasm
   Co2+ [extracellular space] <=> Co2+ [periplasm]

71. cobalt transport in/out via permease (no H+), periplasmatic
   Co2+ [cytosol] <=> Co2+ [periplasm]

72. Cu2+ diffusion extracellular to periplasm
   Cu2+ [extracellular space] <=> Cu2+ [periplasm]

73. Copper transport via ABC system, periplasmatic
   ATP [cytosol] + Cu2+ [periplasm] + H2O [cytosol] => ADP [cytosol] + Cu2+ [cytosol] + H+ [cytosol] + phosphate [cytosol]

74. Copper export via ATPase, periplasmatic
   ATP [cytosol] + Cu2+ [cytosol] + H2O [cytosol] => ADP [cytosol] + Cu2+ [periplasm] + H+ [cytosol] + phosphate [cytosol]

75. L-cysteine diffusion extracellular to periplasm
   L-cysteine [extracellular space] <=> L-cysteine [periplasm]

76. L-cysteine reversible transport via proton symport, periplasmatic
   L-cysteine [periplasm] + H+ [periplasm] <=> L-cysteine [cytosol] + H+ [cytosol]

77. Clonazepam diffusion extracellular to periplasm
   Clonazepam [extracellular space] <=> Clonazepam [periplasm]

78. Clonazepam transport, reversible, hypothetical reaction, periplasmatic
   Clonazepam [periplasm] <=> Clonazepam [cytosol]

79. deoxycholic acid diffusion extracellular to periplasm
   deoxycholic acid [extracellular space] <=> deoxycholic acid [periplasm]

80. Gemcitabine diffusion extracellular to periplasm
   Gemcitabine [extracellular space] <=> Gemcitabine [periplasm]

81. Cytidine Deaminase (Gemcitabine), periplasmatic
   Gemcitabine + H2O + H+ => 2,2-Difluorodeoxyuridine + Ammonium  (periplasm)

82. 2,2-Difluorodeoxyuridine diffusion extracellular to periplasm
   2,2-Difluorodeoxyuridine [extracellular space] <=> 2,2-Difluorodeoxyuridine [periplasm]

83. glycochenodeoxycholate diffusion extracellular to periplasm
   glycochenodeoxycholate [extracellular space] <=> glycochenodeoxycholate [periplasm]

84. Dimethyl sulfoxide diffusion extracellular to periplasm
   Dimethyl sulfoxide [extracellular space] <=> Dimethyl sulfoxide [periplasm]

85. Dimethyl sulfide diffusion extracellular to periplasm
   Dimethyl sulfide [extracellular space] <=> Dimethyl sulfide [periplasm]

86. 2-deoxy-D-ribose diffusion extracellular to periplasm
   2-deoxy-D-ribose [extracellular space] <=> 2-deoxy-D-ribose [periplasm]

87. Deoxyribose transport via ABC system, periplasmatic
   ATP [cytosol] + 2-deoxy-D-ribose [periplasm] + H2O [cytosol] => ADP [cytosol] + 2-deoxy-D-ribose [cytosol] + H+ [cytosol] + phosphate [cytosol]

88. ethanol diffusion extracellular to periplasm
   Ethanol [extracellular space] <=> Ethanol [periplasm]

89. ethanol reversible transport via proton symport, periplasmatic
   Ethanol [periplasm] + H+ [periplasm] <=> Ethanol [cytosol] + H+ [cytosol]

90. 5-Fluorocytosine diffusion extracellular to periplasm
   5-Fluorocytosine [extracellular space] <=> 5-Fluorocytosine [periplasm]

91. 5-fluorocytosine transport via Faciliated Diffusion, periplasmatic
   5-Fluorocytosine [periplasm] <=> 5-Fluorocytosine [cytosol]

92. Fe3+ diffusion extracellular to periplasm
   Fe3+ [extracellular space] <=> Fe3+ [periplasm]

93. iron (III) transport via ABC system, periplasmatic, EC 3.6.3.30
   ATP [cytosol] + Fe3+ [periplasm] + H2O [cytosol] => ADP [cytosol] + Fe3+ [cytosol] + H+ [cytosol] + phosphate [cytosol]

94. iron III transport, periplasmatic
   Fe3+ [periplasm] => Fe3+ [cytosol]

95. Ferrichrome diffusion extracellular to periplasm
   Ferrichrome [extracellular space] <=> Ferrichrome [periplasm]

96. Ferrichrome transport via ABC module, periplasmatic, EC 3.6.3.34
   ATP [cytosol] + Ferrichrome [periplasm] + H2O [cytosol] => ADP [cytosol] + Ferrichrome [cytosol] + H+ [cytosol] + phosphate [cytosol]

97. Formate diffusion extracellular to periplasm
   Formate [extracellular space] <=> Formate [periplasm]

98. formate transport in via proton symport, periplasmatic
   Formate [periplasm] + H+ [periplasm] <=> Formate [cytosol] + H+ [cytosol]

99. D-Fructose diffusion extracellular to periplasm
   D-Fructose [extracellular space] <=> D-Fructose [periplasm]

100. D-fructose transport via PEP:Pyr PTS, periplasmatic
   D-Fructose [periplasm] + Phosphoenolpyruvate [cytosol] => D-Fructose 1-phosphate [cytosol] + Pyruvate [cytosol]

101. galactitol diffusion extracellular to periplasm
   galactitol [extracellular space] <=> galactitol [periplasm]

102. Galactitol transport via PEP:Pyr PTS, periplasmatic
   galactitol [periplasm] + Phosphoenolpyruvate [cytosol] => Galactitol 1-phosphate [cytosol] + Pyruvate [cytosol]

103. D-Galactose diffusion extracellular to periplasm
   D-Galactose [extracellular space] <=> D-Galactose [periplasm]

104. D-galactose transport via ABC system, periplasmatic, EC 3.6.3.17
   ATP [cytosol] + D-Galactose [periplasm] + H2O [cytosol] => ADP [cytosol] + D-Galactose [cytosol] + H+ [cytosol] + phosphate [cytosol]

105. Galactose Transport (Uniport), periplasmatic
   D-Galactose [periplasm] <=> D-Galactose [cytosol]

106. D-Glucosamine diffusion extracellular to periplasm
   D-Glucosamine [extracellular space] <=> D-Glucosamine [periplasm]

107. D-glucosamine transport via PEP:Pyr PTS, periplasmatic
   D-Glucosamine [periplasm] + Phosphoenolpyruvate [cytosol] => D-Glucosamine 6-phosphate [cytosol] + Pyruvate [cytosol]

108. glycolaldehyde diffusion extracellular to periplasm
   glycolaldehyde [extracellular space] <=> glycolaldehyde [periplasm]

109. Glycoaldehydye reversible transport, periplasmatic
   glycolaldehyde [periplasm] <=> glycolaldehyde [cytosol]

110. Glycocholate diffusion extracellular to periplasm
   glycocholate [extracellular space] <=> glycocholate [periplasm]

111. D-glucose diffusion extracellular to periplasm
   D-glucose [extracellular space] <=> D-glucose [periplasm]

112. D-glucose transport via ABC system, periplasmatic, EC 3.6.3.17
   ATP [cytosol] + D-glucose [periplasm] + H2O [cytosol] => ADP [cytosol] + D-glucose [cytosol] + H+ [cytosol] + phosphate [cytosol]

113. D-glucose transport via PEP:Pyr PTS, periplasmatic
   D-glucose [periplasm] + Phosphoenolpyruvate [cytosol] => D-Glucose 6-phosphate [cytosol] + Pyruvate [cytosol]

114. L-glutamine diffusion extracellular to periplasm
   L-glutamine [extracellular space] <=> L-glutamine [periplasm]

115. L-glutamine reversible transport via proton symport, periplasmatic
   L-glutamine [periplasm] + H+ [periplasm] <=> L-glutamine [cytosol] + H+ [cytosol]

116. L-glutamate diffusion extracellular to periplasm
   L-glutamate [extracellular space] <=> L-glutamate [periplasm]

117. Na+/glutamate symport (reversible), periplasmatic
   L-glutamate [periplasm] + Sodium [periplasm] <=> L-glutamate [cytosol] + Sodium [cytosol]

118. Glycyl-L-asparagine diffusion extracellular to periplasm
   Glycyl-L-asparagine [extracellular space] <=> Glycyl-L-asparagine [periplasm]

119. Glycyl-L-asparagine transport via ABC system, periplasmatic
   ATP [cytosol] + Glycyl-L-asparagine [periplasm] + H2O [cytosol] => ADP [cytosol] + Glycyl-L-asparagine [cytosol] + H+ [cytosol] + phosphate [cytosol]

120. Glycyl-L-aspartate diffusion extracellular to periplasm
   Glycyl-L-aspartate [extracellular space] <=> Glycyl-L-aspartate [periplasm]

121. Glycyl-L-aspartate transport via ABC system, periplasmatic
   ATP [cytosol] + Glycyl-L-aspartate [periplasm] + H2O [cytosol] => ADP [cytosol] + Glycyl-L-aspartate [cytosol] + H+ [cytosol] + phosphate [cytosol]

122. Glycerol 3-phosphate diffusion extracellular to periplasm
   Glycerol 3-phosphate [extracellular space] <=> Glycerol 3-phosphate [periplasm]

123. glycerol-3-phosphate transport in via proton symport irreversible, periplasmatic
   Glycerol 3-phosphate [periplasm] + H+ [periplasm] => Glycerol 3-phosphate [cytosol] + H+ [cytosol]

124. Gly-Cys diffusion extracellular to periplasm
   Gly-Cys [extracellular space] <=> Gly-Cys [periplasm]

125. Gly-Cys ABC transporter, periplasmatic
   ATP [cytosol] + Gly-Cys [periplasm] + H2O [cytosol] => ADP [cytosol] + Gly-Cys [cytosol] + H+ [cytosol] + phosphate [cytosol]

126. Glycerol diffusion extracellular to periplasm
   Glycerol [extracellular space] <=> Glycerol [periplasm]

127. Glycerol Transport via Channel, periplasmatic
   Glycerol [cytosol] <=> Glycerol [periplasm]

128. Glycyl-L-glutamine diffusion extracellular to periplasm
   Glycyl-L-glutamine [extracellular space] <=> Glycyl-L-glutamine [periplasm]

129. Glycyl-L-glutamine transport via ABC system, periplasmatic
   ATP [cytosol] + Glycyl-L-glutamine [periplasm] + H2O [cytosol] => ADP [cytosol] + Glycyl-L-glutamine [cytosol] + H+ [cytosol] + phosphate [cytosol]

130. Glycyl-L-glutamate diffusion extracellular to periplasm
   Glycyl-L-glutamate [extracellular space] <=> Glycyl-L-glutamate [periplasm]

131. Glycyl-L-glutamate transport via ABC system, periplasmatic
   ATP [cytosol] + Glycyl-L-glutamate [periplasm] + H2O [cytosol] => ADP [cytosol] + Glycyl-L-glutamate [cytosol] + H+ [cytosol] + phosphate [cytosol]

132. Glycylleucine diffusion extracellular to periplasm
   Glycylleucine [extracellular space] <=> Glycylleucine [periplasm]

133. Transport of Glycylleucine by the Apical Pept1 Amino Acid Transporters, periplasmatic
   Glycylleucine [periplasm] + H+ [periplasm] => Glycylleucine [cytosol] + H+ [cytosol]

134. Glycyl-L-methionine diffusion extracellular to periplasm
   Glycyl-L-methionine [extracellular space] <=> Glycyl-L-methionine [periplasm]

135. Glycyl-L-methionine transport via ABC system, periplasmatic
   ATP [cytosol] + Glycyl-L-methionine [periplasm] + H2O [cytosol] => ADP [cytosol] + Glycyl-L-methionine [cytosol] + H+ [cytosol] + phosphate [cytosol]

136. Glycylphenylalanine diffusion extracellular to periplasm
   Glycylphenylalanine [extracellular space] <=> Glycylphenylalanine [periplasm]

137. Glycyl-L-phenylalanine transport via ABC system, periplasmatic
   ATP [cytosol] + Glycylphenylalanine [periplasm] + H2O [cytosol] => ADP [cytosol] + Glycylphenylalanine [cytosol] + H+ [cytosol] + phosphate [cytosol]

138. Glycylproline diffusion extracellular to periplasm
   Glycylproline [extracellular space] <=> Glycylproline [periplasm]

139. Glycyl-L-proline transport via ABC system, periplasmatic
   ATP [cytosol] + Glycylproline [periplasm] + H2O [cytosol] => ADP [cytosol] + Glycylproline [cytosol] + H+ [cytosol] + phosphate [cytosol]

140. Glycyl-L-tyrosine diffusion extracellular to periplasm
   Glycyl-L-tyrosine [extracellular space] <=> Glycyl-L-tyrosine [periplasm]

141. Glycyl-L-tyrosine transport via ABC system, periplasmatic
   ATP [cytosol] + Glycyl-L-tyrosine [periplasm] + H2O [cytosol] => ADP [cytosol] + Glycyl-L-tyrosine [cytosol] + H+ [cytosol] + phosphate [cytosol]

142. Glycine diffusion extracellular to periplasm
   Glycine [extracellular space] <=> Glycine [periplasm]

143. Water diffusion extracellular to periplasm
   H2O [extracellular space] <=> H2O [periplasm]

144. H2O Transport via Diffusion, periplasmatic
   H2O [periplasm] <=> H2O [cytosol]

145. Hydrogen sulfide diffusion extracellular to periplasm
   Hydrogen sulfide [extracellular space] <=> Hydrogen sulfide [periplasm]

146. Hexadecanoate (n-C16:0) diffusion extracellular to periplasm
   Hexadecanoate (n-C16:0) [extracellular space] <=> Hexadecanoate (n-C16:0) [periplasm]

Subsystem: Transport, periplasmatic